Purine metabolism in Companilactobacillus versmoldensis DSM 14857 = KCTC 3814
Subsystem of Lactobacillus versmoldensis DSM 14857 = KCTC 3814 (Tjmoutinho/Lactobacillus), a genome-scale metabolic model of Companilactobacillus versmoldensis DSM 14857 = KCTC 3814. It holds 35 reactions and 31 genes.
The model file names no subsystems; reactions are grouped by the subsystem or pathway that their identifiers have in BiGG, VMH, KEGG or MetaCyc, so a group may be only a fragment of its pathway.

1. IMP:diphosphate phospho-D-ribosyltransferase (rxn00836_c), EC 2.4.2.8
   PRPP + HYXN -> PPi + H+ + IMP  (cytosol)
   Genes: 1423815_._3_._peg_._699

2. IMP:L-aspartate ligase (GDP-forming) (rxn00838_c), EC 6.3.4.4
   GTP + L-Aspartate + IMP -> Phosphate + GDP + 2 H+ + Adenylosuccinate  (cytosol)
   Genes: 1423815_._3_._peg_._1586

3. N6-(1,2-dicarboxyethyl)AMP AMP-lyase (fumarate-forming) (rxn00800_c), EC 4.3.2.2
   Adenylosuccinate <-> AMP + Fumarate  (cytosol)
   Genes: 1423815_._3_._peg_._806 or 1423815_._3_._peg_._806

4. 1-(5'-Phosphoribosyl)-5-amino-4-(N-succinocarboxamide)-imidazole AMP-lyase (rxn03136_c), EC 4.3.2.2
   SAICAR <-> H+ + Fumarate + AICAR  (cytosol)
   Genes: 1423815_._3_._peg_._806 or 1423815_._3_._peg_._806

5. 10-Formyltetrahydrofolate:5'-phosphoribosyl-5-amino-4-imidazolecarboxamide formyltransferase (rxn03137_c), EC 2.1.2.3
   10-Formyltetrahydrofolate + AICAR <-> Tetrahydrofolate + FAICAR  (cytosol)
   Genes: 1423815_._3_._peg_._117 and 1423815_._3_._peg_._117

6. 10-Formyltetrahydrofolate:5'-phosphoribosylglycinamide formyltransferase (rxn03004_c), EC 2.1.2.2
   10-Formyltetrahydrofolate + GAR <-> H+ + Tetrahydrofolate + N-Formyl-GAR  (cytosol)
   Genes: 1423815_._3_._peg_._116 or 1423815_._3_._peg_._116

7. 5'-Phosphoribosylformylglycinamide:L-glutamine amido-ligase (ADP-forming) (rxn03084_c), EC 6.3.5.3
   H2O + ATP + L-Glutamine + N-Formyl-GAR -> ADP + Phosphate + L-Glutamate + H+ + 5'-Phosphoribosylformylglycinamidine  (cytosol)
   Genes: 1423815_._3_._peg_._111 and 1423815_._3_._peg_._112 and 1423815_._3_._peg_._113

8. 2-(Formamido)-N1-(5-phosphoribosyl)acetamidine cyclo-ligase (ADP-forming) (rxn02937_c), EC 6.3.3.1
   ATP + 5'-Phosphoribosylformylglycinamidine <-> ADP + Phosphate + H+ + AIR  (cytosol)
   Genes: 1423815_._3_._peg_._115 or 1423815_._3_._peg_._115

9. IMP 1,2-hydrolase (decyclizing) (rxn00832_c), EC 2.1.2.3, 3.5.4.10
   H2O + IMP <-> FAICAR  (cytosol)
   Genes: 1423815_._3_._peg_._117 and 1423815_._3_._peg_._117

10. IMP:NAD+ oxidoreductase (rxn00834_c), EC 1.1.1.205
   H2O + NAD + IMP <-> NADH + H+ + XMP  (cytosol)
   Genes: 1423815_._3_._peg_._1818

11. ATP phosphohydrolase (protein-secreting) (rxn00062_c), EC 3.6.1.15, 3.6.1.3, 3.6.1.5
   H2O + ATP -> ADP + Phosphate + H+  (cytosol)
   Genes: 1423815_._3_._peg_._1788 or 1423815_._3_._peg_._2371

12. guanosine-3',5'-bis(diphosphate) 3'-diphosphohydrolase (rxn00242_c), EC 3.1.7.2
   H2O + Guanosine 3',5'-bis(diphosphate) -> PPi + GDP  (cytosol)
   Genes: 1423815_._3_._peg_._185

13. ATP:AMP phosphotransferase (rxn00097_c), EC 2.7.4.3
   ATP + AMP + H+ <-> 2 ADP  (cytosol)
   Genes: 1423815_._3_._peg_._1170

14. ATP:deoxyguanosine 5'-phosphotransferase (rxn01444_c), EC 2.7.1.113
   ATP + Deoxyguanosine <-> ADP + H+ + dGMP  (cytosol)
   Genes: (1423815_._3_._peg_._1633 and 1423815_._3_._peg_._1633) or 1423815_._3_._peg_._1633

15. ATP:(d)GMP phosphotransferase (rxn01509_c), EC 2.7.4.12, 2.7.4.8
   ATP + H+ + dGMP <-> ADP + dGDP  (cytosol)
   Genes: 1423815_._3_._peg_._80 or 1423815_._3_._peg_._80

16. AMP:diphosphate phospho-D-ribosyltransferase (rxn00139_c), EC 2.4.2.7, 2.4.2.8
   PRPP + Adenine -> PPi + AMP + H+  (cytosol)
   Genes: 1423815_._3_._peg_._148

17. 5-phosphoribosylamine:diphosphate phospho-alpha-D-ribosyltransferase (glutamate-amidating) (rxn00790_c), EC 2.4.2.14
   H2O + L-Glutamine + PRPP -> PPi + L-Glutamate + H+ + 5-Phosphoribosylamine  (cytosol)
   Genes: 1423815_._3_._peg_._114 or 1423815_._3_._peg_._2041

18. 5-Phospho-D-ribosylamine:glycine ligase (ADP-forming) (rxn02895_c), EC 6.3.4.13
   ATP + Glycine + 5-Phosphoribosylamine -> ADP + Phosphate + H+ + GAR  (cytosol)
   Genes: 1423815_._3_._peg_._118

19. GMP:diphosphate 5-phospho-alpha-D-ribosyltransferase (rxn00915_c), EC 2.4.2.22, 2.4.2.7, 2.4.2.8
   PRPP + Guanine -> PPi + H+ + GMP  (cytosol)
   Genes: 1423815_._3_._peg_._699

20. inosine-5'-phosphate:NADP+ oxidoreductase (aminating) (rxn00837_c), EC 1.6.6.8, 1.7.1.7
   NADPH + 2 H+ + GMP -> NADP + NH3 + IMP  (cytosol)
   Genes: 1423815_._3_._peg_._353

21. ATP:GMP phosphotransferase (rxn00239_c), EC 2.7.4.8
   ATP + H+ + GMP <-> ADP + GDP  (cytosol)
   Genes: 1423815_._3_._peg_._80 or 1423815_._3_._peg_._80

22. 1-(5-Phosphoribosyl)-5-amino-4-carboxyimidazole:L-aspartate ligase (ADP-forming) (rxn03147_c), EC 6.3.2.6
   ATP + L-Aspartate + 5'-Phosphoribosyl-4-carboxy-5-aminoimidazole -> ADP + Phosphate + H+ + SAICAR  (cytosol)
   Genes: 1423815_._3_._peg_._110 or 1423815_._3_._peg_._115

23. ADPribose ribophosphohydrolase (rxn00775_c), EC 3.6.1.-, 3.6.1.13, 3.6.1.21
   H2O + ADPribose -> AMP + 2 H+ + ribose-5-phosphate  (cytosol)
   Genes: 1423815_._3_._peg_._1481

24. ATP:deoxyadenosine 5'-phosphotransferase (rxn01508_c), EC 2.7.1.76
   ATP + Deoxyadenosine <-> ADP + H+ + dAMP  (cytosol)
   Genes: 1423815_._3_._peg_._1633 and 1423815_._3_._peg_._1633

25. ATP:dAMP phosphotransferase (rxn01127_c), EC 2.7.4.11, 2.7.4.3
   ATP + H+ + dAMP <-> ADP + dADP  (cytosol)
   Genes: 1423815_._3_._peg_._1170

26. 2'-Deoxyadenosine 5'-diphosphate:oxidized-thioredoxin 2'-oxidoreductase (rxn05231_c), EC 1.17.4.1
   ADP + trdrd -> H2O + dADP + trdox  (cytosol)
   Genes: 1423815_._3_._peg_._1281 and 1423815_._3_._peg_._1282 and 1423815_._3_._peg_._1283

27. ATP:GTP 3'-diphosphotransferase (rxn00303_c), EC 2.7.6.5
   ATP + GTP <-> AMP + 2 H+ + Guanosine 5'-triphosphate,3'-diphosphate  (cytosol)
   Genes: 1423815_._3_._peg_._185 or 1423815_._3_._peg_._723

28. ATP:adenosine 5'-phosphotransferase (rxn00134_c), EC 2.7.1.20, 2.7.1.74
   ATP + Adenosine <-> ADP + AMP + H+  (cytosol)
   Genes: 1423815_._3_._peg_._23

29. 2'-Deoxyguanosine 5'-diphosphate:oxidized-thioredoxin 2'-oxidoreductase (rxn05233_c), EC 1.17.4.1
   GDP + trdrd -> H2O + dGDP + trdox  (cytosol)
   Genes: 1423815_._3_._peg_._1281 and 1423815_._3_._peg_._1282 and 1423815_._3_._peg_._1283

30. 5-Hydroxyisourate amidohydrolase (rxn04453_c), EC 3.5.2.17
   H2O + 5-Hydroxyisourate -> H+ + 5-Hydroxy-2-oxo-4-ureido-2,5-dihydro-1H-imidazole-5-carboxylate  (cytosol)
   Genes: 1423815_._3_._peg_._1418

31. rxn04457 (rxn04457_c)
   5-Hydroxy-2-oxo-4-ureido-2,5-dihydro-1H-imidazole-5-carboxylate -> CO2 + (R)-Allantoin  (cytosol)

32. Guanine aminohydrolase (rxn01225_c), EC 3.5.4.3
   H2O + H+ + Guanine <-> NH3 + XAN  (cytosol)
   Genes: 1423815_._3_._peg_._1031

33. XMP:pyrophosphate phosphoribosyltransferase (rxn01544_c), EC 2.4.2.22, 2.4.2.8
   PRPP + XAN -> PPi + H+ + XMP  (cytosol)
   Genes: 1423815_._3_._peg_._699 or 1423815_._3_._peg_._804

34. Deoxyadenosine aminohydrolase (rxn01858_c), EC 3.5.4.4
   H2O + H+ + Deoxyadenosine -> NH3 + Deoxyinosine  (cytosol)
   Genes: 1423815_._3_._peg_._1031

35. Adenosine aminohydrolase (rxn01137_c), EC 3.5.4.4
   H2O + H+ + Adenosine -> NH3 + Inosine  (cytosol)
   Genes: 1423815_._3_._peg_._1031